Generated by homology with MetaCyc database (JunGeng/Microbiota-D3): C4 photosynthetic carbon assimilation cycle, PEPCK type
Organism: Roseburia hominis
3 reactions and 4 genes.

reaction | equation | compartment | EC | gene rule | PMID
aspartate aminotransferase;aspartate transaminase | 2-oxoglutarate + L-aspartate <-> L-glutamate + oxaloacetate | system | 2.6.1.1 | WP_014079657.1 or WP_014080313.1 | -
phosphoenolpyruvate carboxykinase (ATP) | ATP + oxaloacetate -> ADP + CO2 + phosphoenolpyruvate | system | 4.1.1.49 | WP_014080179.1 | -
malate dehydrogenase (oxaloacetate-decarboxylating) (NADP+) | (S)-malate + NADP+ -> CO2 + NADPH + pyruvate | system | 1.1.1.40 | WP_044024959.1 | -